One subsystem of AGORA2 Streptococcus oralis SK255, a genome-scale metabolic model of Streptococcus oralis SK255, version 2.01: 3 reactions and 3 genes.

1. 2-Isopentenyl-diphosphate:ATP delta2-isopentenyltransferase
   ATP + Dimethylallyl diphosphate + proton ⇌ Isopentenyladenosine-5-triphosphate + Diphosphate  (cytosol)
   Genes: HMPREF9968_RS06280 or WP_025171721.1

2. O-Acetyl-L-serine acetate-lyase (adding N6-substituted adenine)
   O-Acetyl-L-serine + trans-Zeatin ⇌ Acetate + proton + Lupinate  (cytosol)
   Genes: WP_000864033.1

3. 2-Isopentenyl-diphosphate:ADP delta2-isopentenyltransferase
   ADP + Dimethylallyl diphosphate + proton ⇌ Isopnetenyladenosine-5-diphosphate + Diphosphate  (cytosol)
   Genes: WP_025171721.1 or HMPREF9968_RS06280

Subsystem: Zeatin biosynthesis